One subsystem of AGORA2 Helicobacter pylori NQ4060, a genome-scale metabolic model of Helicobacter pylori NQ4060, version 2.01: 5 reactions and 6 genes.
Reactions are grouped by the subsystem they have in other AGORA2 strains.

1. L-arabinose isomerase, EC 5.3.1.4
   L-arabinose <=> L-Ribulose  (cytoplasm)
   Genes: HPNQ4060_RS06525

2. 2-dehydro-3-deoxygluconokinase, EC 2.7.1.178, 2.7.1.45
   2-Dehydro-3-deoxy-D-gluconate + ATP => 2-Dehydro-3-deoxy-D-gluconate 6-phosphate + ADP + H+  (cytoplasm)
   Genes: HPNQ4060_RS01765

3. D ribose aldose ketose isomerase
   D-ribose <=> D-ribulose  (cytoplasm)
   Genes: HPNQ4060_RS02635

4. L-ribulose-5-phosphate 3-epimerase
   L-Ribulose 5-phosphate <=> L-Xylulose 5-phosphate  (cytoplasm)
   Genes: 981218.3.1403_38.peg

5. xylose isomerase, EC 5.3.1.5
   aldehydo-D-xylose <=> D-xylulose  (cytoplasm)
   Genes: HPNQ4060_RS04055 or WP_000957611.1

Genes: HPNQ4060_RS06525, HPNQ4060_RS01765, HPNQ4060_RS02635, 981218.3.1403_38.peg, HPNQ4060_RS04055, WP_000957611.1

Subsystem: Pentose and glucuronate interconversions